A KEGG organism pathway
Organism: Corynebacterium sphenisci (Prokaryotes > Bacteria > Actinomycetota > Corynebacterium) (part 4 of 6)
Genes are placed on KEGG's reference pathway by orthology. The organism may not use every step.

[Reaction sequence 47 (genes listed for only part of it)]
8) (S)-3-Hydroxy-3-methylglutaryl-CoA <=> Acetoacetate. Reaction R01360. No gene is listed for this step.

[Reaction sequence 48 (genes listed for only part of it)]
1) L-Aspartate <=> Iminoaspartate. Reaction R00481 or R07410 or R07407. No gene is listed for this step.
2) Iminoaspartate <=> Quinolinate. Quinolinate + 2 H2O + Orthophosphate <=> Iminoaspartate + Glycerone phosphate (R04292, EC 2.5.1.72). Catalysed by quinolinate synthase: CSPHI_07580.
3) Quinolinate <=> Nicotinate D-ribonucleotide. Nicotinate D-ribonucleotide + Diphosphate + CO2 <=> Quinolinate + 5-Phospho-alpha-D-ribose 1-diphosphate (R03348, EC 2.4.2.19). Catalysed by nicotinate-nucleotide pyrophosphorylase (carboxylating): CSPHI_07575.
4) Nicotinate D-ribonucleotide <=> Deamino-NAD+. ATP + Nicotinate D-ribonucleotide <=> Diphosphate + Deamino-NAD+ (R03005, EC 2.7.7.18). Catalysed by nicotinate-nucleotide adenylyltransferase: CSPHI_03360.
5) Deamino-NAD+ <=> NAD+. ATP + Deamino-NAD+ + Ammonia <=> AMP + Diphosphate + NAD+ (R00189, EC 6.3.1.5). Catalysed by NAD+ synthase: CSPHI_02895.

[Reaction sequence 49 (genes listed for only part of it)]
1) Pimeloyl-[acyl-carrier protein] <=> 8-Amino-7-oxononanoate. Pimeloyl-[acyl-carrier protein] + L-Alanine <=> 8-Amino-7-oxononanoate + Acyl-carrier protein + CO2 (R10124, EC 2.3.1.47). Catalysed by 8-amino-7-oxononanoate synthase: CSPHI_07510.
2) New starting compound: Pimeloyl-CoA <=> 8-Amino-7-oxononanoate. Pimeloyl-CoA + L-Alanine <=> 8-Amino-7-oxononanoate + CoA + CO2 (R03210, EC 2.3.1.47). Catalysed by 8-amino-7-oxononanoate synthase: CSPHI_07510.
3) 8-Amino-7-oxononanoate <=> 7,8-Diaminononanoate. S-Adenosyl-L-methionine + 8-Amino-7-oxononanoate <=> S-Adenosyl-4-methylthio-2-oxobutanoate + 7,8-Diaminononanoate (R03231, EC 2.6.1.62). Catalysed by adenosylmethionine---8-amino-7-oxononanoate aminotransferase: CSPHI_07010.
4) 7,8-Diaminononanoate <=> Dethiobiotin. Reaction R03182. No gene is listed for this step.
5) Dethiobiotin <=> Biotin. Dethiobiotin + Sulfur donor + 2 S-Adenosyl-L-methionine + 2 e- + 2 H+ <=> Biotin + 2 L-Methionine + 2 5'-Deoxyadenosine (R01078, EC 2.8.1.6). Catalysed by biotin synthase: CSPHI_07605.

[Reaction sequence 50 (genes listed for only part of it)]
1) Nitrate <=> Nitrite. Nitrite + Acceptor + H2O <=> Nitrate + Reduced acceptor (R00798, EC 1.7.99.-). Catalysed by nitrate reductase / nitrite oxidoreductase, alpha subunit: CSPHI_07420; nitrate reductase / nitrite oxidoreductase, beta subunit: narY (CSPHI_07425); nitrate reductase gamma subunit: CSPHI_07435.
2) Nitrite <=> Nitric oxide. Nitric oxide + H2O + Ferricytochrome c <=> Nitrite + Ferrocytochrome c + H+ (R00783, EC 1.7.2.1). Catalysed by nitrite reductase (NO-forming): CSPHI_00320. Alternatively: Nitric oxide + H2O + Oxidized azurin <=> Nitrite + Reduced azurin + H+ (R00785, EC 1.7.2.1). Catalysed by nitrite reductase (NO-forming): CSPHI_00320.
3) Nitric oxide <=> Nitrous oxide. 2 Nitric oxide + 2 Ferrocytochrome c + 2 H+ <=> Nitrous oxide + 2 Ferricytochrome c + H2O (R00294, EC 1.7.2.5). Catalysed by nitric oxide reductase subunit B: CSPHI_08815.
4) Nitrous oxide <=> Nitrogen. Reaction R02804. No gene is listed for this step.

[Reaction sequence 51]
1) 3-Methyl-2-oxobutanoic acid + Acetyl-CoA <=> alpha-Isopropylmalate. alpha-Isopropylmalate + CoA <=> Acetyl-CoA + 3-Methyl-2-oxobutanoic acid + H2O (R01213, EC 2.3.3.13). Catalysed by 2-isopropylmalate synthase: CSPHI_00635.
2) alpha-Isopropylmalate => (2R,3S)-3-Isopropylmalate. alpha-Isopropylmalate <=> 2-Isopropylmaleate + H2O (R03968, EC 4.2.1.33). Catalysed by 3-isopropylmalate/(R)-2-methylmalate dehydratase small subunit: CSPHI_04765. Then: (2R,3S)-3-Isopropylmalate <=> 2-Isopropylmaleate + H2O (R04001, EC 4.2.1.33). Catalysed by 3-isopropylmalate/(R)-2-methylmalate dehydratase small subunit: CSPHI_04765.
3) (2R,3S)-3-Isopropylmalate <=> 4-Methyl-2-oxopentanoate. (2R,3S)-3-Isopropylmalate + NAD+ <=> (2S)-2-Isopropyl-3-oxosuccinate + NADH + H+ (R04426, EC 1.1.1.85). Catalysed by 3-isopropylmalate dehydrogenase: CSPHI_04640. Then: 4-Methyl-2-oxopentanoate + CO2 <=> (2S)-2-Isopropyl-3-oxosuccinate (R01652). Non-enzymatic.

[Reaction sequence 52]
1) Acetyl-CoA <=> Malonyl-CoA. ATP + Acetyl-CoA + HCO3- <=> ADP + Orthophosphate + Malonyl-CoA (R00742, EC 6.4.1.2). Catalysed by acetyl-CoA/propionyl-CoA/long-chain acyl-CoA carboxylase, biotin carboxylase, biotin carboxyl carrier protein: CSPHI_09655.
2) Malonyl-CoA <=> Malonyl-[acyl-carrier protein]. Malonyl-CoA + Acyl-carrier protein <=> CoA + Malonyl-[acyl-carrier protein] (R01626, EC 2.3.1.-). Catalysed by fatty acid synthase, bacteria type: CSPHI_03040.
3) From the substrate of step 1: Acetyl-CoA <=> Acetyl-[acyl-carrier protein]. Acetyl-CoA + Acyl-carrier protein <=> CoA + Acetyl-[acyl-carrier protein] (R01624, EC 2.3.1.-). Catalysed by fatty acid synthase, bacteria type: CSPHI_03040.
4) Acetyl-[acyl-carrier protein] + Malonyl-[acyl-carrier protein] <=> Acetoacetyl-[acp]. Reaction R04355 (CSPHI_03040), as in step 1 of reaction sequence 1.

[Reaction sequence 53 (genes listed for only part of it)]
1) GTP <=> (8S)-3',8-Cyclo-7,8-dihydroguanosine 5'-triphosphate. GTP + S-Adenosyl-L-methionine + Reduced acceptor <=> (8S)-3',8-Cyclo-7,8-dihydroguanosine 5'-triphosphate + 5'-Deoxyadenosine + L-Methionine + Acceptor (R09394, EC 4.1.99.22). Catalysed by GTP 3',8-cyclase: CSPHI_04250, CSPHI_07395.
2) (8S)-3',8-Cyclo-7,8-dihydroguanosine 5'-triphosphate <=> Precursor Z. (8S)-3',8-Cyclo-7,8-dihydroguanosine 5'-triphosphate + H2O <=> Precursor Z + Diphosphate (R11372, EC 4.6.1.17). Catalysed by cyclic pyranopterin monophosphate synthase: CSPHI_04245.
3) Precursor Z <=> Molybdopterin. Precursor Z + 2 Thiocarboxy-[sulfur-carrier protein] <=> Molybdopterin + 2 Sulfur-carrier protein (R09395, EC 2.8.1.12). Catalysed by molybdopterin synthase catalytic subunit: CSPHI_04235.
4) Molybdopterin <=> Adenylated molybdopterin. Reaction R09726. No gene is listed for this step.
5) Adenylated molybdopterin <=> Molybdoenzyme molybdenum cofactor. Adenylated molybdopterin + Molybdate <=> Molybdoenzyme molybdenum cofactor + AMP + H2O (R09735, EC 2.10.1.1). Catalysed by molybdopterin molybdotransferase: CSPHI_04225, CSPHI_09490.

[Reaction sequence 54 (genes listed for only part of it)]
1) Decaprenol phosphate + UDP-N-acetyl-D-glucosamine <=> GlcNAc-pyrophosphoryldecaprenol. Reaction R12075. No gene is listed for this step.
2) GlcNAc-pyrophosphoryldecaprenol + dTDP-L-rhamnose <=> Rhamnosyl-N-acetyl-glucosaminyl-decaprenyl diphosphate. dTDP-L-rhamnose + GlcNAc-pyrophosphoryldecaprenol <=> dTDP + Rhamnosyl-N-acetyl-glucosaminyl-decaprenyl diphosphate (R12077, EC 2.4.1.289). Catalysed by N-acetylglucosaminyl-diphospho-decaprenol L-rhamnosyltransferase: CSPHI_02600.
3) Rhamnosyl-N-acetyl-glucosaminyl-decaprenyl diphosphate + UDP-alpha-D-galactofuranose <=> Glycolipid 3. UDP-alpha-D-galactofuranose + Rhamnosyl-N-acetyl-glucosaminyl-decaprenyl diphosphate <=> UDP + Glycolipid 3 (R12078, EC 2.4.1.287). Catalysed by rhamnopyranosyl-N-acetylglucosaminyl-diphospho-decaprenol beta-1,3/1,4-galactofuranosyltransferase: CSPHI_00410.
4) Glycolipid 3 <=> Glycolipid 4. UDP-alpha-D-galactofuranose + Glycolipid 3 <=> UDP + Glycolipid 4 (R12079, EC 2.4.1.287). Catalysed by rhamnopyranosyl-N-acetylglucosaminyl-diphospho-decaprenol beta-1,3/1,4-galactofuranosyltransferase: CSPHI_00410.
5) Glycolipid 4 <=> Glycolipid 5. UDP-alpha-D-galactofuranose + Glycolipid 4 <=> UDP + Glycolipid 5 (R12080, EC 2.4.1.288). Catalysed by galactofuranosylgalactofuranosylrhamnosyl-N-acetylglucosaminyl-diphospho-decaprenol beta-1,5/1,6-galactofuranosyltransferase: CSPHI_11685.

[Reaction sequence 55]
1) Chorismate <=> Prephenate (R01715, EC 5.4.99.5). Catalysed by chorismate mutase: CSPHI_02495.
2) Prephenate <=> Phenylpyruvate. Prephenate <=> Phenylpyruvate + H2O + CO2 (R01373, EC 4.2.1.51). Catalysed by prephenate dehydratase: CSPHI_11765.
3) Phenylpyruvate <=> L-Phenylalanine. L-Phenylalanine + 2-Oxoglutarate <=> Phenylpyruvate + L-Glutamate (R00694, EC 2.6.1.9). Catalysed by histidinol-phosphate aminotransferase: CSPHI_00450.

[Reaction sequence 56]
1) Chorismate <=> Prephenate. Reaction R01715 (CSPHI_02495), as in step 1 of reaction sequence 55.
2) Prephenate <=> 3-(4-Hydroxyphenyl)pyruvate. Prephenate + NAD+ <=> 3-(4-Hydroxyphenyl)pyruvate + CO2 + NADH + H+ (R01728, EC 1.3.1.12). Catalysed by prephenate dehydrogenase: CSPHI_00490.
3) 3-(4-Hydroxyphenyl)pyruvate <=> L-Tyrosine. L-Tyrosine + 2-Oxoglutarate <=> 3-(4-Hydroxyphenyl)pyruvate + L-Glutamate (R00734, EC 2.6.1.9). Catalysed by histidinol-phosphate aminotransferase: CSPHI_00450.

[Reaction sequence 57 (genes listed for only part of it)]
1) L-Glutamate <=> 4-Aminobutanoate. Reaction R00261. No gene is listed for this step.
2) 4-Aminobutanoate <=> Succinate semialdehyde. 4-Aminobutanoate + 2-Oxoglutarate <=> Succinate semialdehyde + L-Glutamate (R01648, EC 2.6.1.19). Catalysed by 4-aminobutyrate aminotransferase / (S)-3-amino-2-methylpropionate transaminase / 5-aminovalerate transaminase: CSPHI_11295.
3) Succinate semialdehyde <=> Succinate. Succinate semialdehyde + NAD+ + H2O <=> Succinate + NADH + H+ (R00713, EC 1.2.1.16). Catalysed by succinate-semialdehyde dehydrogenase / glutarate-semialdehyde dehydrogenase: CSPHI_02485, gabD2 (CSPHI_09040). Alternatively: Succinate semialdehyde + NADP+ + H2O <=> Succinate + NADPH + H+ (R00714, EC 1.2.1.16, 1.2.1.79). Catalysed by succinate-semialdehyde dehydrogenase / glutarate-semialdehyde dehydrogenase: CSPHI_02485, gabD2.

[Reaction sequence 58]
1) Dimethylallyl diphosphate + Isopentenyl diphosphate <=> Geranyl diphosphate. Dimethylallyl diphosphate + Isopentenyl diphosphate <=> Diphosphate + Geranyl diphosphate (R01658, EC 2.5.1.1). Catalysed by geranylgeranyl diphosphate synthase, type I: CSPHI_07910.
2) Geranyl diphosphate + Isopentenyl diphosphate <=> trans,trans-Farnesyl diphosphate. Geranyl diphosphate + Isopentenyl diphosphate <=> Diphosphate + trans,trans-Farnesyl diphosphate (R02003, EC 2.5.1.10). Catalysed by geranylgeranyl diphosphate synthase, type I: CSPHI_07910.
3) trans,trans-Farnesyl diphosphate + Isopentenyl diphosphate <=> Geranylgeranyl diphosphate. trans,trans-Farnesyl diphosphate + Isopentenyl diphosphate <=> Diphosphate + Geranylgeranyl diphosphate (R02061, EC 2.5.1.29). Catalysed by geranylgeranyl diphosphate synthase, type I: CSPHI_07910.

[Reaction sequence 59 (genes listed for only part of it)]
1) Tetrahydrofolate <=> 5,10-Methylenetetrahydrofolate. 5,10-Methylenetetrahydrofolate + Glycine + H2O <=> Tetrahydrofolate + L-Serine (R00945, EC 2.1.2.1). Catalysed by glycine hydroxymethyltransferase: CSPHI_08980.
2) 5,10-Methylenetetrahydrofolate <=> 5,10-Methenyltetrahydrofolate. 5,10-Methylenetetrahydrofolate + NADP+ <=> 5,10-Methenyltetrahydrofolate + NADPH (R01220, EC 1.5.1.5). Catalysed by methylenetetrahydrofolate dehydrogenase (NADP+) / methenyltetrahydrofolate cyclohydrolase: CSPHI_02310.
3) 5,10-Methenyltetrahydrofolate <=> 10-Formyltetrahydrofolate. 5,10-Methenyltetrahydrofolate + H2O <=> 10-Formyltetrahydrofolate + H+ (R01655, EC 3.5.4.9). Catalysed by methylenetetrahydrofolate dehydrogenase (NADP+) / methenyltetrahydrofolate cyclohydrolase: CSPHI_02310.
4) 10-Formyltetrahydrofolate <=> Tetrahydrofolate. Reaction R00943. No gene is listed for this step.

[Reaction sequence 60 (genes listed for only part of it)]
1) L-Valine <=> 3-Methyl-2-oxobutanoic acid. Reaction R01214 (CSPHI_08060), as in step 5 of reaction sequence 4.
2) 3-Methyl-2-oxobutanoic acid <=> 2-Dehydropantoate. 5,10-Methylenetetrahydrofolate + 3-Methyl-2-oxobutanoic acid + H2O <=> Tetrahydrofolate + 2-Dehydropantoate (R01226, EC 2.1.2.11). Catalysed by 3-methyl-2-oxobutanoate hydroxymethyltransferase: CSPHI_08200.
3) 2-Dehydropantoate <=> (R)-Pantoate. Reaction R02472. No gene is listed for this step.
4) New starting compound: L-Aspartate <=> beta-Alanine. L-Aspartate <=> beta-Alanine + CO2 (R00489, EC 4.1.1.11). Catalysed by aspartate 1-decarboxylase: CSPHI_10730.
5) (R)-Pantoate + beta-Alanine <=> Pantothenate. Reaction R02473. No gene is listed for this step.

[Reaction sequence 61 (genes listed for only part of it)]
1) Sulfate <=> Adenylyl sulfate. ATP + Sulfate <=> Diphosphate + Adenylyl sulfate (R00529, EC 2.7.7.4). Catalysed by sulfate adenylyltransferase subunit 1: CSPHI_11060; sulfate adenylyltransferase subunit 2: CSPHI_11065.
2) Adenylyl sulfate <=> 3'-Phosphoadenylyl sulfate. Reaction R00509. No gene is listed for this step.
3) 3'-Phosphoadenylyl sulfate <=> Sulfite. Thioredoxin + 3'-Phosphoadenylyl sulfate <=> Thioredoxin disulfide + Sulfite + Adenosine 3',5'-bisphosphate (R02021, EC 1.8.4.8). Catalysed by phosphoadenosine phosphosulfate reductase: CSPHI_11070.
4) Sulfite <=> Hydrogen sulfide. Hydrogen sulfide + 6 Oxidized ferredoxin + 3 H2O <=> Sulfite + 6 Reduced ferredoxin + 6 H+ (R00859, EC 1.8.7.1). Catalysed by sulfite reductase (ferredoxin): CSPHI_11080.

[Reaction sequence 62 (genes listed for only part of it)]
1) Glycine + Lipoylprotein <=> [Protein]-S8-aminomethyldihydrolipoyllysine + CO2. Reaction R03425. No gene is listed for this step.
2) [Protein]-S8-aminomethyldihydrolipoyllysine + Tetrahydrofolate <=> Dihydrolipoylprotein + 5,10-Methylenetetrahydrofolate + Ammonia (R04125, EC 2.1.2.10). Catalysed by glycine cleavage system T protein (aminomethyltransferase): CSPHI_09720.
3) Dihydrolipoylprotein <=> Lipoylprotein. Dihydrolipoylprotein + NAD+ <=> Lipoylprotein + NADH + H+ (R03815, EC 1.8.1.4). Catalysed by dihydrolipoyl dehydrogenase: CSPHI_00975.
4) From the substrate of step 2: Glycine + Tetrahydrofolate <=> Ammonia + 5,10-Methylenetetrahydrofolate. Glycine + Tetrahydrofolate + NAD+ <=> 5,10-Methylenetetrahydrofolate + Ammonia + CO2 + NADH + H+ (R01221, EC 1.4.1.27). Catalysed by dihydrolipoyl dehydrogenase: CSPHI_00975; glycine cleavage system T protein (aminomethyltransferase): CSPHI_09720.

[Reaction sequence 63 (genes listed for only part of it)]
1) 5-(2-Hydroxyethyl)-4-methylthiazole <=> 4-Methyl-5-(2-phosphooxyethyl)thiazole. Reaction R04448. No gene is listed for this step.
2) New starting compound: 4-Amino-5-hydroxymethyl-2-methylpyrimidine <=> 4-Amino-2-methyl-5-(phosphooxymethyl)pyrimidine. ATP + 4-Amino-5-hydroxymethyl-2-methylpyrimidine <=> ADP + 4-Amino-2-methyl-5-(phosphooxymethyl)pyrimidine (R03471, EC 2.7.1.49). Catalysed by hydroxymethylpyrimidine/phosphomethylpyrimidine kinase: CSPHI_08500.
3) 4-Amino-2-methyl-5-(phosphooxymethyl)pyrimidine <=> 4-Amino-5-hydroxymethyl-2-methylpyrimidine diphosphate. Reaction R04509 (CSPHI_08500), as in step 7 of reaction sequence 44.
4) 4-Amino-5-hydroxymethyl-2-methylpyrimidine diphosphate + 4-Methyl-5-(2-phosphooxyethyl)thiazole <=> Thiamin monophosphate. 4-Amino-5-hydroxymethyl-2-methylpyrimidine diphosphate + 4-Methyl-5-(2-phosphooxyethyl)thiazole <=> Diphosphate + Thiamin monophosphate (R03223, EC 2.5.1.3). Catalysed by thiamine-phosphate pyrophosphorylase: CSPHI_05760.

[Reaction sequence 64 (genes listed for only part of it)]
1) L-Methionine <=> S-Adenosyl-L-methionine. Orthophosphate + Diphosphate + S-Adenosyl-L-methionine <=> ATP + L-Methionine + H2O (R00177, EC 2.5.1.6). Catalysed by S-adenosylmethionine synthetase: CSPHI_06295.
2) S-Adenosyl-L-methionine <=> S-Adenosyl-L-homocysteine. Reaction R04858. No gene is listed for this step.
3) S-Adenosyl-L-homocysteine <=> L-Homocysteine. S-Adenosyl-L-homocysteine + H2O <=> Adenosine + L-Homocysteine (R00192, EC 3.13.2.1). Catalysed by adenosylhomocysteinase: CSPHI_02650.
4) L-Serine + L-Homocysteine <=> L-Cystathionine. Reaction R01290. No gene is listed for this step.

[Reaction sequence 65]
1) Starch <=> D-Glucose 1-phosphate. Starch + Orthophosphate <=> Amylose + D-Glucose 1-phosphate (R02111, EC 2.4.1.1). Catalysed by glycogen phosphorylase: CSPHI_04505; 4-alpha-glucanotransferase: CSPHI_08640.
2) D-Glucose 1-phosphate <=> D-Glucose 6-phosphate (R08639, EC 5.4.2.2). Catalysed by phosphoglucomutase: CSPHI_02860.

[Reaction sequence 66 (genes listed for only part of it)]
1) D-Mannose <=> D-Mannose 6-phosphate. Reaction R01326. No gene is listed for this step.
2) D-Mannose 6-phosphate <=> D-Mannose 1-phosphate (R01818, EC 5.4.2.8). Catalysed by phosphomannomutase: manB (CSPHI_02625), CSPHI_03595.
3) D-Mannose 1-phosphate <=> GDP-mannose. GTP + D-Mannose 1-phosphate <=> Diphosphate + GDP-mannose (R00885, EC 2.7.7.13). Catalysed by mannose-1-phosphate guanylyltransferase: CSPHI_02605.

[Further reactions]
- (25R)-3alpha,7alpha,12alpha-Trihydroxy-5beta-cholestan-26-oyl-CoA <=> (25S)-3alpha,7alpha,12alpha-Trihydroxy-5beta-cholestan-26-oyl-CoA (R08734, EC 5.1.99.4). Catalysed by alpha-methylacyl-CoA racemase: CSPHI_09170.
- (25R)-3alpha,7alpha-Dihydroxy-5beta-cholestanoyl-CoA <=> (25S)-3alpha,7alpha-Dihydroxy-5beta-cholestanoyl-CoA (R08739, EC 5.1.99.4). Catalysed by alpha-methylacyl-CoA racemase: CSPHI_09170.
- 3-Hydroxypropionyl-CoA <=> Propenoyl-CoA. 3-Hydroxypropionyl-CoA <=> Propenoyl-CoA + H2O (R03045, EC 4.2.1.17). Catalysed by enoyl-CoA hydratase: CSPHI_09915; 3-hydroxyacyl-CoA dehydrogenase / enoyl-CoA hydratase / 3-hydroxybutyryl-CoA epimerase: CSPHI_11510.
- OPC8-CoA <=> trans-2-Enoyl-OPC8-CoA. OPC8-CoA + FAD <=> trans-2-Enoyl-OPC8-CoA + FADH2 (R07888, EC 1.3.3.6). Catalysed by acyl-CoA oxidase: CSPHI_00300.
- OPC6-CoA <=> trans-2-Enoyl-OPC6-CoA. OPC6-CoA + FAD <=> trans-2-Enoyl-OPC6-CoA + FADH2 (R07892, EC 1.3.3.6). Catalysed by acyl-CoA oxidase: CSPHI_00300.
- OPC4-CoA <=> trans-2-Enoyl-OPC4-CoA. OPC4-CoA + FAD <=> trans-2-Enoyl-OPC4-CoA + FADH2 (R07896, EC 1.3.3.6). Catalysed by acyl-CoA oxidase: CSPHI_00300.
- Phosphoenolpyruvate <=> Oxaloacetate. Orthophosphate + Oxaloacetate <=> H2O + Phosphoenolpyruvate + CO2 (R00345, EC 4.1.1.31). Catalysed by phosphoenolpyruvate carboxylase: CSPHI_06385.
- (2S)-Ethylmalonyl-CoA <=> (2R)-Ethylmalonyl-CoA (R09979, EC 5.1.99.1). Catalysed by methylmalonyl-CoA/ethylmalonyl-CoA epimerase: CSPHI_04410.
- 2-Oxoglutarate <=> L-Glutamate. L-Glutamate + NADP+ + H2O <=> 2-Oxoglutarate + Ammonia + NADPH + H+ (R00248, EC 1.4.1.13, 1.4.1.4). Catalysed by glutamate dehydrogenase (NADP+): CSPHI_07325; glutamate synthase (NADPH) large chain: CSPHI_00310; glutamate synthase (NADPH) small chain: gltD (CSPHI_00315).
- D-Erythrose 4-phosphate + Glycerone phosphate <=> Sedoheptulose 1,7-bisphosphate. Sedoheptulose 1,7-bisphosphate <=> Glycerone phosphate + D-Erythrose 4-phosphate (R01829, EC 4.1.2.13). Catalysed by fructose-bisphosphate aldolase, class II: CSPHI_11235.
- 5'-Methylthioadenosine <=> 5-Methylthio-D-ribose. 5'-Methylthioadenosine + H2O <=> Adenine + 5-Methylthio-D-ribose (R01401, EC 3.2.2.9). Catalysed by adenosylhomocysteine nucleosidase: CSPHI_09155.
- 5'-Methylthioadenosine <=> S-Methyl-5-thio-D-ribose 1-phosphate. 5'-Methylthioadenosine + Orthophosphate <=> Adenine + S-Methyl-5-thio-D-ribose 1-phosphate (R01402, EC 2.4.2.28). Catalysed by purine-nucleoside/S-methyl-5'-thioadenosine phosphorylase / adenosine deaminase: CSPHI_07815.
- Sirohydrochlorin <=> Cobalt-sirohydrochlorin. Sirohydrochlorin + Cobalt ion <=> Cobalt-sirohydrochlorin + 2 H+ (R05807, EC 4.99.1.3). Catalysed by sirohydrochlorin cobaltochelatase: CSPHI_07355.
- Cobalt-sirohydrochlorin <=> Cobalt-factor III. Cobalt-sirohydrochlorin + S-Adenosyl-L-methionine <=> Cobalt-factor III + S-Adenosyl-L-homocysteine (R05808, EC 2.1.1.151). Catalysed by precorrin-2 C20-methyltransferase / precorrin-3B C17-methyltransferase: CSPHI_06790.
- Cobalt-precorrin 4 <=> Cobalt-precorrin 5A. Cobalt-precorrin 4 + S-Adenosyl-L-methionine <=> Cobalt-precorrin 5A + S-Adenosyl-L-homocysteine (R05810, EC 2.1.1.271). Catalysed by precorrin-4/cobalt-precorrin-4 C11-methyltransferase: CSPHI_06760.
- Cobalt-precorrin 6 <=> Cobalt-dihydro-precorrin 6. Cobalt-precorrin 6 + NADH + H+ <=> Cobalt-dihydro-precorrin 6 + NAD+ (R05812, EC 1.3.1.106). Catalysed by precorrin-6A/cobalt-precorrin-6A reductase: CSPHI_06765.
- Cobalt-dihydro-precorrin 6 <=> Cobalt-precorrin 7. Cobalt-dihydro-precorrin 6 + S-Adenosyl-L-methionine <=> Cobalt-precorrin 7 + S-Adenosyl-L-homocysteine + CO2 (R07774, EC 2.1.1.196). Catalysed by precorrin-6B C5,15-methyltransferase / cobalt-precorrin-6B C5,C15-methyltransferase: CSPHI_06755.
- Cobalt-precorrin 7 <=> Cobalt-precorrin 8. Cobalt-precorrin 7 + S-Adenosyl-L-methionine <=> Cobalt-precorrin 8 + S-Adenosyl-L-homocysteine (R07775, EC 2.1.1.289). Catalysed by precorrin-6B C5,15-methyltransferase / cobalt-precorrin-6B C5,C15-methyltransferase: CSPHI_06755.
- Cobalt-precorrin 8 <=> Cobyrinate (R05814, EC 5.4.99.60). Catalysed by precorrin-8X/cobalt-precorrin-8 methylmutase: cobH.
- Cobyrinate <=> Cob(II)yrinate a,c diamide. Cobyrinate + 2 L-Glutamine + 2 ATP + 2 H2O <=> Cob(II)yrinate a,c diamide + 2 L-Glutamate + 2 ADP + 2 Orthophosphate (R05815, EC 6.3.5.11). Catalysed by cobyrinic acid a,c-diamide synthase: CSPHI_05420.
- Dolichyl phosphate D-mannose + [Protein]-L-serine <=> (Man)1 (Ser/Thr)1. Dolichyl phosphate D-mannose + [Protein]-L-serine <=> Dolichyl phosphate + G13027 (R07620, EC 2.4.1.109). Catalysed by dolichyl-phosphate-mannose-protein mannosyltransferase: CSPHI_09445.
- 5-Aminopentanoate <=> 5-Oxopentanoate. 5-Aminopentanoate + 2-Oxoglutarate <=> 5-Oxopentanoate + L-Glutamate (R02274, EC 2.6.1.48). Catalysed by 4-aminobutyrate aminotransferase / (S)-3-amino-2-methylpropionate transaminase / 5-aminovalerate transaminase: CSPHI_11295.
- 5-Oxopentanoate <=> Glutarate. 5-Oxopentanoate + NAD+ + H2O <=> Glutarate + NADH + H+ (R02401, EC 1.2.1.20). Catalysed by succinate-semialdehyde dehydrogenase / glutarate-semialdehyde dehydrogenase: CSPHI_02485, gabD2.
- Glutaryl-CoA <=> Crotonoyl-CoA. Glutaryl-CoA + Electron-transferring flavoprotein <=> Crotonoyl-CoA + Reduced electron-transferring flavoprotein + CO2 (R02488, EC 1.3.8.6). Catalysed by glutaryl-CoA dehydrogenase: CSPHI_11300.
- D-Glycerate <=> 2-Phospho-D-glycerate. D-Glycerate + ATP <=> 2-Phospho-D-glycerate + ADP (R08572, EC 2.7.1.165). Catalysed by glycerate 2-kinase: CSPHI_07340.
- 2-Phosphoglycolate <=> Glycolate. 2-Phosphoglycolate + H2O <=> Glycolate + Orthophosphate (R01334, EC 3.1.3.18). Catalysed by phosphoglycolate phosphatase: CSPHI_08245.
- 3-Ketoglutaryl-[acp] methyl ester <=> 3-Hydroxyglutaryl-[acp] methyl ester. 3-Ketoglutaryl-[acp] methyl ester + NADPH + H+ <=> 3-Hydroxyglutaryl-[acp] methyl ester + NADP+ (R10116, EC 1.1.1.100). Catalysed by 3-oxoacyl-[acyl-carrier protein] reductase: CSPHI_10195.
- 3-Ketopimeloyl-[acp] methyl ester <=> 3-Hydroxypimeloyl-[acp] methyl ester. 3-Ketopimeloyl-[acp] methyl ester + NADPH + H+ <=> 3-Hydroxypimeloyl-[acp] methyl ester + NADP+ (R10120, EC 1.1.1.100). Catalysed by 3-oxoacyl-[acyl-carrier protein] reductase: CSPHI_10195.
- Guanosine <=> alpha-D-Ribose 1-phosphate. Guanosine + Orthophosphate <=> Guanine + alpha-D-Ribose 1-phosphate (R02147, EC 2.4.2.1). Catalysed by purine-nucleoside/S-methyl-5'-thioadenosine phosphorylase / adenosine deaminase: CSPHI_07815.
- 2,5-Diamino-6-(5-phospho-D-ribosylamino)pyrimidin-4(3H)-one <=> 5-Amino-6-(5'-phosphoribosylamino)uracil. 2,5-Diamino-6-(5-phospho-D-ribosylamino)pyrimidin-4(3H)-one + H2O <=> 5-Amino-6-(5'-phosphoribosylamino)uracil + Ammonia (R03459, EC 3.5.4.26). Catalysed by diaminohydroxyphosphoribosylaminopyrimidine deaminase / 5-amino-6-(5-phosphoribosylamino)uracil reductase: CSPHI_06325.
- 5-Amino-6-(5'-phosphoribosylamino)uracil <=> 5-Amino-6-(5'-phospho-D-ribitylamino)uracil. 5-Amino-6-(5'-phospho-D-ribitylamino)uracil + NADP+ <=> 5-Amino-6-(5'-phosphoribosylamino)uracil + NADPH + H+ (R03458, EC 1.1.1.193). Catalysed by diaminohydroxyphosphoribosylaminopyrimidine deaminase / 5-amino-6-(5-phosphoribosylamino)uracil reductase: CSPHI_06325.
- 5-Amino-6-(1-D-ribitylamino)uracil + L-3,4-Dihydroxybutan-2-one 4-phosphate <=> 6,7-Dimethyl-8-(D-ribityl)lumazine. 5-Amino-6-(1-D-ribitylamino)uracil + L-3,4-Dihydroxybutan-2-one 4-phosphate <=> 6,7-Dimethyl-8-(D-ribityl)lumazine + 2 H2O + Orthophosphate (R04457, EC 2.5.1.78). Catalysed by 6,7-dimethyl-8-ribityllumazine synthase: CSPHI_06340.
- 6,7-Dimethyl-8-(D-ribityl)lumazine <=> Riboflavin. 2 6,7-Dimethyl-8-(D-ribityl)lumazine <=> Riboflavin + 5-Amino-6-(1-D-ribitylamino)uracil (R00066, EC 2.5.1.9). Catalysed by riboflavin synthase: CSPHI_06330.
- Riboflavin <=> FMN. ATP + Riboflavin <=> ADP + FMN (R00549, EC 2.7.1.26). Catalysed by riboflavin kinase / FMN adenylyltransferase: CSPHI_05495.
- FMN <=> FAD. ATP + FMN <=> Diphosphate + FAD (R00161, EC 2.7.7.2). Catalysed by riboflavin kinase / FMN adenylyltransferase: CSPHI_05495.
- 2-Methoxy-6-all-trans-polyprenyl-1,4-benzoquinol <=> 5-Methoxy-2-methyl-3-(all-trans-polyprenyl)benzene-1,4-diol. S-Adenosyl-L-methionine + 2-Methoxy-6-all-trans-polyprenyl-1,4-benzoquinol <=> S-Adenosyl-L-homocysteine + 5-Methoxy-2-methyl-3-(all-trans-polyprenyl)benzene-1,4-diol (R09737, EC 2.1.1.201). Catalysed by demethylmenaquinone methyltransferase / 2-methoxy-6-polyprenyl-1,4-benzoquinol methylase: CSPHI_01300.
- UDP-glucose <=> UDP-glucuronate. UDP-glucose + H2O + 2 NAD+ <=> UDP-glucuronate + 2 NADH + 2 H+ (R00286, EC 1.1.1.22). Catalysed by UDPglucose 6-dehydrogenase: CSPHI_11405.
- 2-(1,2-Epoxy-1,2-dihydrophenyl)acetyl-CoA <=> 2-Oxepin-2(3H)-ylideneacetyl-CoA (R09837, EC 5.3.3.18). Catalysed by 2-(1,2-epoxy-1,2-dihydrophenyl)acetyl-CoA isomerase: CSPHI_08975.
- 3-Oxo-5,6-dehydrosuberyl-CoA <=> 5-Carboxy-2-pentenoyl-CoA. 3-Oxo-5,6-dehydrosuberyl-CoA + CoA <=> 5-Carboxy-2-pentenoyl-CoA + Acetyl-CoA (R09839, EC 2.3.1.223). Catalysed by 2-(1,2-epoxy-1,2-dihydrophenyl)acetyl-CoA isomerase: CSPHI_08975.
- 5-Carboxy-2-pentenoyl-CoA <=> (3S)-3-Hydroxyadipyl-CoA. 5-Carboxy-2-pentenoyl-CoA + H2O <=> (3S)-3-Hydroxyadipyl-CoA (R06942, EC 4.2.1.17). Catalysed by enoyl-CoA hydratase: CSPHI_09915; 3-hydroxyacyl-CoA dehydrogenase / enoyl-CoA hydratase / 3-hydroxybutyryl-CoA epimerase: CSPHI_11510.
- (3S)-3-Hydroxyadipyl-CoA <=> 3-Oxoadipyl-CoA. (3S)-3-Hydroxyadipyl-CoA + NAD+ <=> 3-Oxoadipyl-CoA + NADH + H+ (R06941, EC 1.1.1.157, 1.1.1.35). Catalysed by 3-hydroxybutyryl-CoA dehydrogenase: CSPHI_08725; 3-hydroxyacyl-CoA dehydrogenase / enoyl-CoA hydratase / 3-hydroxybutyryl-CoA epimerase: CSPHI_11510.
- D-Glyceraldehyde 3-phosphate + Pyruvate <=> 1-Deoxy-D-xylulose 5-phosphate. Pyruvate + D-Glyceraldehyde 3-phosphate <=> 1-Deoxy-D-xylulose 5-phosphate + CO2 (R05636, EC 2.2.1.7). Catalysed by 1-deoxy-D-xylulose-5-phosphate synthase: CSPHI_05735.
- Pyruvate <=> L-Alanine. L-Alanine + 2-Oxoglutarate <=> Pyruvate + L-Glutamate (R00258, EC 2.6.1.2). Catalysed by alanine-synthesizing transaminase: CSPHI_11395.
- (6Z,9Z,12Z,15Z,18Z,21Z)-Tetracosahexaenoyl-CoA => (2E,6Z,9Z,12Z,15Z,18Z,21Z)-Tetracosaheptaenoyl-CoA. (6Z,9Z,12Z,15Z,18Z,21Z)-Tetracosahexaenoyl-CoA + Oxygen <=> (2E,6Z,9Z,12Z,15Z,18Z,21Z)-Tetracosaheptaenoyl-CoA + Hydrogen peroxide (R07934, EC 1.3.3.6). Catalysed by acyl-CoA oxidase: CSPHI_00300.
- (6Z,9Z,12Z,15Z,18Z)-Tetracosapentaenoyl-CoA => (2E,6Z,9Z,12Z,15Z,18Z)-Tetracosahexaenoyl-CoA. (6Z,9Z,12Z,15Z,18Z)-Tetracosapentaenoyl-CoA + Oxygen <=> (2E,6Z,9Z,12Z,15Z,18Z)-Tetracosahexaenoyl-CoA + Hydrogen peroxide (R07950, EC 1.3.3.6). Catalysed by acyl-CoA oxidase: CSPHI_00300.
- Anthraniloyl-CoA <=> 2-Methylquinolin-4-ol. Anthraniloyl-CoA + 2 Malonyl-CoA <=> 2-Methylquinolin-4-ol + 3 CO2 + 3 CoA (R12049, EC 2.3.1.-). Catalysed by acyl carrier protein: CSPHI_08285.
- Indoleglycerol phosphate <=> Indole. Indoleglycerol phosphate <=> Indole + D-Glyceraldehyde 3-phosphate (R02340, EC 4.2.1.20). Catalysed by tryptophan synthase alpha chain: CSPHI_07460; tryptophan synthase beta chain: CSPHI_08220.
- L-2-Amino-6-oxoheptanedioate <=> meso-2,6-Diaminoheptanedioate. meso-2,6-Diaminoheptanedioate + NADP+ + H2O <=> L-2-Amino-6-oxoheptanedioate + Ammonia + NADPH + H+ (R02755, EC 1.4.1.16). Catalysed by diaminopimelate dehydrogenase: CSPHI_00485.
- 5,10-Methylenetetrahydrofolate <=> 5-Methyltetrahydrofolate. 5-Methyltetrahydrofolate + NAD+ <=> 5,10-Methylenetetrahydrofolate + NADH + H+ (R07168, EC 1.5.1.54). Catalysed by methylenetetrahydrofolate reductase (NADH): CSPHI_07905.

The pathway described above: Metabolic pathways - Corynebacterium sphenisci
KEGG pathway csph01100
